One subsystem of Lactobacillus brevis strain 15f (Tjmoutinho/Lactobacillus), a genome-scale metabolic model of Levilactobacillus brevis: 13 reactions and 8 genes.
The model file names no subsystems; reactions are grouped by the subsystem or pathway that their identifiers have in BiGG, VMH, KEGG or MetaCyc, so a group may be only a fragment of its pathway.

1. UDPglucose 4-epimerase, EC 5.1.3.2
   UDP-glucose <=> UDP-galactose  (cytosol)
   Genes: 1580__SBML_DOT9SBML_DOT__peg_._2304

2. UTP:alpha-D-galactose-1-phosphate uridylyltransferase, EC 2.7.7.10
   UTP + D-Galactose 1-phosphate <=> PPi + UDP-galactose  (cytosol)
   Genes: 1580__SBML_DOT9SBML_DOT__peg_._2303

3. D-Galactose 6-phosphate ketol-isomerase, EC 5.3.1.26
   6-Phospho-D-galactose <=> D-Tagatose 6-phosphate  (cytosol)
   Genes: 1580__SBML_DOT9SBML_DOT__peg_._2224

4. UTP:D-Tagatose 6-phosphate 1-phosphotransferase, EC 2.7.1.11
   UTP + D-Tagatose 6-phosphate <=> UDP + H+ + D-Tagatose 1,6-biphosphate  (cytosol)
   Genes: 1580__SBML_DOT9SBML_DOT__peg_._1328 or 1580__SBML_DOT9SBML_DOT__peg_._2116

5. CTP:D-Tagatose 6-phosphate 1-phosphotransferase, EC 2.7.1.11
   CTP + D-Tagatose 6-phosphate <=> H+ + CDP + D-Tagatose 1,6-biphosphate  (cytosol)
   Genes: 1580__SBML_DOT9SBML_DOT__peg_._1328 or 1580__SBML_DOT9SBML_DOT__peg_._2116

6. ATP:D-tagatose-6-phosphate 1-phosphotransferase, EC 2.7.1.11, 2.7.1.144, 2.7.1.56
   ATP + D-Tagatose 6-phosphate <=> ADP + H+ + D-Tagatose 1,6-biphosphate  (cytosol)
   Genes: (1580__SBML_DOT9SBML_DOT__peg_._1328 or 1580__SBML_DOT9SBML_DOT__peg_._2116) or 1580__SBML_DOT9SBML_DOT__peg_._2305

7. ITP:D-Tagatose 6-phosphate 1-phosphotransferase, EC 2.7.1.11
   ITP + D-Tagatose 6-phosphate <=> H+ + IDP + D-Tagatose 1,6-biphosphate  (cytosol)
   Genes: 1580__SBML_DOT9SBML_DOT__peg_._1328 or 1580__SBML_DOT9SBML_DOT__peg_._2116

8. a-galactosidase (stachyose), EC 3.2.1.22
   H2O + Stachyose => Galactose + Melitose  (cytosol)
   Genes: 1580__SBML_DOT9SBML_DOT__peg_._2256

9. melibiose galactohydrolase, EC 3.2.1.22
   H2O + Melibiose <=> D-Glucose + Galactose  (cytosol)
   Genes: 1580__SBML_DOT9SBML_DOT__peg_._2256

10. ATP:D-galactose 1-phosphotransferase, EC 2.7.1.6
   ATP + Galactose <=> ADP + H+ + D-Galactose 1-phosphate  (cytosol)
   Genes: 1580__SBML_DOT9SBML_DOT__peg_._2305

11. Raffinose galactohydrolase, EC 3.2.1.22
   H2O + Melitose => Sucrose + Galactose  (cytosol)
   Genes: 1580__SBML_DOT9SBML_DOT__peg_._2256

12. sucrose glucohydrolase, EC 3.2.1.10, 3.2.1.20, 3.2.1.48
   H2O + Sucrose => D-Glucose + D-Fructose  (cytosol)
   Genes: 1580__SBML_DOT9SBML_DOT__peg_._2153

13. rxn03838, EC 3.2.1.22
   H2O + Manninotriose => Galactose + Melibiose  (cytosol)
   Genes: 1580__SBML_DOT9SBML_DOT__peg_._2256

Subsystem: Galactose metabolism